Pathway: 2-Oxocarboxylic acid metabolism - Corynebacterium frankenforstense
KEGG pathway cfk01210
Organism: Corynebacterium frankenforstense (Prokaryotes > Bacteria > Actinomycetota > Corynebacterium)
Derived from the reference map by orthology, which does not show that the pathway is active here.
Class: Pathway map

2-Oxocarboxylic acids, also called 2-oxo acids and alpha-keto acids, are the most elementary set of metabolites that includes pyruvate (2-oxopropanoate), 2-oxobutanoate, oxaloacetate (2-oxosuccinate) and 2-oxoglutarate. This diagram illustrates the architecture of chain extension and modification reaction modules for 2-oxocarboxylic acids. The chain extension module RM001 is a tricarboxylic pathway where acetyl-CoA derived carbon is used to extend the chain length by one. The chain modification modules RM002 (including RM032) and RM033, together with a reductive amination step (RC00006 or RC00036), generate basic and branched-chain amino acids, respectively. The modification module RM030 is used in the biosynthesis of glucosinolates, a class of plant secondary metabolites, for conversion to oxime followed by addition of thio-glucose moiety. Furthermore, the chain extension from 2-oxoadipate to 2-oxosuberate is followed by coenzyme B biosynthesis in methonogenic archaea.

Citrate cycle, first carbon oxidation, oxaloacetate => 2-oxoglutarate (module M00010, complete in this genome)
Step 1: Oxaloacetate + Acetyl-CoA => Citrate. Citrate + CoA <=> Acetyl-CoA + H2O + Oxaloacetate (R00351, EC 2.3.3.1, 2.3.3.5). Catalysed by citrate synthase: CFRA_03400; 2-methylcitrate synthase: CFRA_02785.
Step 2: Citrate => Isocitrate. Citrate <=> cis-Aconitate + H2O (R01325, EC 4.2.1.3). Catalysed by aconitate hydratase A / 2-methylisocitrate dehydratase: acnA (CFRA_05670). Then: Isocitrate <=> cis-Aconitate + H2O (R01900, EC 4.2.1.3). Catalysed by aconitate hydratase A / 2-methylisocitrate dehydratase: acnA. Alternatively: Citrate <=> Isocitrate (R01324, EC 4.2.1.3). Catalysed by aconitate hydratase A / 2-methylisocitrate dehydratase: acnA.
Step 3: Isocitrate => 2-Oxoglutarate. Isocitrate + NADP+ <=> Oxalosuccinate + NADPH + H+ (R01899, EC 1.1.1.42). Catalysed by isocitrate dehydrogenase: CFRA_02660. Then: Oxalosuccinate <=> 2-Oxoglutarate + CO2 (R00268, EC 1.1.1.42). Catalysed by isocitrate dehydrogenase: CFRA_02660. Alternatively: Isocitrate + NADP+ <=> 2-Oxoglutarate + CO2 + NADPH + H+ (R00267, EC 1.1.1.42). Catalysed by isocitrate dehydrogenase: CFRA_02660.

Leucine biosynthesis, 2-oxoisovalerate => 2-oxoisocaproate (module M00432, complete in this genome)
Step 1: 3-Methyl-2-oxobutanoic acid + Acetyl-CoA => alpha-Isopropylmalate. alpha-Isopropylmalate + CoA <=> Acetyl-CoA + 3-Methyl-2-oxobutanoic acid + H2O (R01213, EC 2.3.3.13). Catalysed by 2-isopropylmalate synthase: CFRA_01075.
Step 2: alpha-Isopropylmalate => (2R,3S)-3-Isopropylmalate. alpha-Isopropylmalate <=> 2-Isopropylmaleate + H2O (R03968, EC 4.2.1.33). Catalysed by 3-isopropylmalate/(R)-2-methylmalate dehydratase large subunit: CFRA_06505; 3-isopropylmalate/(R)-2-methylmalate dehydratase small subunit: CFRA_06500. Then: (2R,3S)-3-Isopropylmalate <=> 2-Isopropylmaleate + H2O (R04001, EC 4.2.1.33). Catalysed by 3-isopropylmalate/(R)-2-methylmalate dehydratase large subunit: CFRA_06505; 3-isopropylmalate/(R)-2-methylmalate dehydratase small subunit: CFRA_06500.
Step 3: (2R,3S)-3-Isopropylmalate => 4-Methyl-2-oxopentanoate. (2R,3S)-3-Isopropylmalate + NAD+ <=> (2S)-2-Isopropyl-3-oxosuccinate + NADH + H+ (R04426, EC 1.1.1.85). Catalysed by 3-isopropylmalate dehydrogenase: CFRA_06590. Then: 4-Methyl-2-oxopentanoate + CO2 <=> (2S)-2-Isopropyl-3-oxosuccinate (R01652). Non-enzymatic.

Valine/isoleucine biosynthesis, pyruvate => valine / 2-oxobutanoate => isoleucine (module M00019, partly present)
Step 1: Pyruvate => (S)-2-Acetolactate. (S)-2-Acetolactate + CO2 <=> 2 Pyruvate (R00226, EC 2.2.1.6). Catalysed by acetolactate synthase I/III small subunit: CFRA_06620.
Step 2: (S)-2-Acetolactate <=> 3-Hydroxy-3-methyl-2-oxobutanoic acid (R05071, EC 1.1.1.86). Catalysed by ketol-acid reductoisomerase: CFRA_06615.
Step 3: 3-Hydroxy-3-methyl-2-oxobutanoic acid => (R)-2,3-Dihydroxy-3-methylbutanoate. (R)-2,3-Dihydroxy-3-methylbutanoate + NADP+ <=> 3-Hydroxy-3-methyl-2-oxobutanoic acid + NADPH + H+ (R04440, EC 1.1.1.86). Catalysed by ketol-acid reductoisomerase: CFRA_06615.
- Alternative to steps 2-3: (S)-2-Acetolactate => (R)-2,3-Dihydroxy-3-methylbutanoate. (R)-2,3-Dihydroxy-3-methylbutanoate + NADP+ <=> (S)-2-Acetolactate + NADPH + H+ (R04439, EC 1.1.1.86). Catalysed by ketol-acid reductoisomerase: CFRA_06615.
Step 4: (R)-2,3-Dihydroxy-3-methylbutanoate => 3-Methyl-2-oxobutanoic acid. (R)-2,3-Dihydroxy-3-methylbutanoate <=> 3-Methyl-2-oxobutanoic acid + H2O (R04441, EC 4.2.1.9). Catalysed by dihydroxy-acid dehydratase: CFRA_06640.
Step 5: 3-Methyl-2-oxobutanoic acid <=> L-Valine. L-Valine + 2-Oxoglutarate <=> 3-Methyl-2-oxobutanoic acid + L-Glutamate (R01214, EC 2.6.1.42). Catalysed by branched-chain amino acid aminotransferase: CFRA_08270.
Step 6: New starting compound: 2-Oxobutanoate => (S)-2-Aceto-2-hydroxybutanoate. Pyruvate + 2-Oxobutanoate <=> (S)-2-Aceto-2-hydroxybutanoate + CO2 (R08648, EC 2.2.1.6). Catalysed by acetolactate synthase I/III small subunit: CFRA_06620.
Step 7: (S)-2-Aceto-2-hydroxybutanoate <=> (R)-3-Hydroxy-3-methyl-2-oxopentanoate (R05069, EC 1.1.1.86). Catalysed by ketol-acid reductoisomerase: CFRA_06615.
Step 8: (R)-3-Hydroxy-3-methyl-2-oxopentanoate => (R)-2,3-Dihydroxy-3-methylpentanoate. (R)-2,3-Dihydroxy-3-methylpentanoate + NADP+ <=> (R)-3-Hydroxy-3-methyl-2-oxopentanoate + NADPH + H+ (R05068, EC 1.1.1.86). Catalysed by ketol-acid reductoisomerase: CFRA_06615.
Step 9: (R)-2,3-Dihydroxy-3-methylpentanoate => (S)-3-Methyl-2-oxopentanoic acid. (R)-2,3-Dihydroxy-3-methylpentanoate <=> (S)-3-Methyl-2-oxopentanoic acid + H2O (R05070, EC 4.2.1.9). Catalysed by dihydroxy-acid dehydratase: CFRA_06640.
Step 10: (S)-3-Methyl-2-oxopentanoic acid <=> L-Isoleucine. L-Isoleucine + 2-Oxoglutarate <=> (S)-3-Methyl-2-oxopentanoic acid + L-Glutamate (R02199, EC 2.6.1.42). Catalysed by branched-chain amino acid aminotransferase: CFRA_08270.

Ornithine biosynthesis, glutamate => ornithine (module M00028, partly present)
Step 1: L-Glutamate => N-Acetyl-L-glutamate. Acetyl-CoA + L-Glutamate <=> CoA + N-Acetyl-L-glutamate (R00259, EC 2.3.1.1). Catalysed by glutamate N-acetyltransferase / amino-acid N-acetyltransferase: CFRA_06265; N-acetylglutamate synthase: CFRA_10465.
Step 2: N-Acetyl-L-glutamate => N-Acetyl-L-glutamate 5-phosphate. ATP + N-Acetyl-L-glutamate <=> ADP + N-Acetyl-L-glutamate 5-phosphate (R02649, EC 2.7.2.8). Catalysed by acetylglutamate kinase: CFRA_06260.
Step 3: N-Acetyl-L-glutamate 5-phosphate => N-Acetyl-L-glutamate 5-semialdehyde. N-Acetyl-L-glutamate 5-semialdehyde + Orthophosphate + NADP+ <=> N-Acetyl-L-glutamate 5-phosphate + NADPH + H+ (R03443, EC 1.2.1.38). Catalysed by N-acetyl-gamma-glutamyl-phosphate reductase: CFRA_06270.
Step 4: N-Acetyl-L-glutamate 5-semialdehyde => N-Acetylornithine. Reaction R02283. No gene is listed for this step.
Step 5: N-Acetylornithine => L-Ornithine. N-Acetylornithine + L-Glutamate <=> L-Ornithine + N-Acetyl-L-glutamate (R02282, EC 2.3.1.35). Catalysed by glutamate N-acetyltransferase / amino-acid N-acetyltransferase: CFRA_06265.

Isoleucine biosynthesis, pyruvate => 2-oxobutanoate (module M00535, partly present)
Step 1: Pyruvate => (R)-2-Methylmalate. Reaction R07399. No gene is listed for this step.
Step 2: (R)-2-Methylmalate => 2-Methylmaleate. (R)-2-Methylmalate <=> 2-Methylmaleate + H2O (R03896, EC 4.2.1.35). Catalysed by 3-isopropylmalate/(R)-2-methylmalate dehydratase large subunit: CFRA_06505; 3-isopropylmalate/(R)-2-methylmalate dehydratase small subunit: CFRA_06500.
Step 3: 2-Methylmaleate => D-erythro-3-Methylmalate. 2-Methylmaleate + H2O <=> D-erythro-3-Methylmalate (R03898, EC 4.2.1.35). Catalysed by 3-isopropylmalate/(R)-2-methylmalate dehydratase large subunit: CFRA_06505; 3-isopropylmalate/(R)-2-methylmalate dehydratase small subunit: CFRA_06500.
Step 4: D-erythro-3-Methylmalate => 2-Oxobutanoate. 2-Oxobutanoate + CO2 + NADH + H+ <=> D-erythro-3-Methylmalate + NAD+ (R00994, EC 1.1.1.85). Catalysed by 3-isopropylmalate dehydrogenase: CFRA_06590.

Further reactions
- L-Aspartate => 4-Phospho-L-aspartate. ATP + L-Aspartate <=> ADP + 4-Phospho-L-aspartate (R00480, EC 2.7.2.4). Catalysed by aspartate kinase: CFRA_01100.
- 4-Phospho-L-aspartate => L-Aspartate 4-semialdehyde. L-Aspartate 4-semialdehyde + Orthophosphate + NADP+ <=> 4-Phospho-L-aspartate + NADPH + H+ (R02291, EC 1.2.1.11). Catalysed by aspartate-semialdehyde dehydrogenase: CFRA_01105.
- 2-Oxoglutarate <=> L-Glutamate. L-Alanine + 2-Oxoglutarate <=> Pyruvate + L-Glutamate (R00258, EC 2.6.1.2). Catalysed by alanine-synthesizing transaminase: CFRA_10795.
- 2-Oxoglutarate => Succinyl-CoA. 2-Oxoglutarate + CoA + NAD+ <=> Succinyl-CoA + CO2 + NADH + H+ (R08549, EC 1.2.1.105). Catalysed by dihydrolipoyl dehydrogenase: CFRA_01400; multifunctional 2-oxoglutarate metabolism enzyme: kgd (CFRA_04530).
- 2-Oxoadipate => Glutaryl-CoA. 2-Oxoadipate + CoA + NAD+ <=> Glutaryl-CoA + CO2 + NADH + H+ (R01933, EC 1.2.1.-). Catalysed by dihydrolipoyl dehydrogenase: CFRA_01400.
- Pyruvate => Acetyl-CoA. Pyruvate + CoA + NAD+ <=> Acetyl-CoA + CO2 + NADH + H+ (R00209, EC 1.2.1.104). Catalysed by pyruvate dehydrogenase E1 component: CFRA_08520; dihydrolipoyl dehydrogenase: CFRA_01400; pyruvate dehydrogenase E2 component (dihydrolipoyllysine-residue acetyltransferase): CFRA_08285.
- (S)-2-Acetolactate => (R)-Acetoin. (S)-2-Acetolactate <=> (R)-Acetoin + CO2 (R02948, EC 4.1.1.5). Catalysed by acetolactate decarboxylase: CFRA_04455.
- 3-Methyl-2-oxobutanoic acid => 2-Methylpropanoyl-CoA. 3-Methyl-2-oxobutanoic acid + CoA + NAD+ <=> 2-Methylpropanoyl-CoA + CO2 + NADH + H+ (R01210, EC 1.2.1.25). Catalysed by dihydrolipoyl dehydrogenase: CFRA_01400.
- 2-Oxobutanoate <=> (S)-2-Aminobutanoate. (S)-2-Aminobutanoate + 2-Oxoglutarate <=> 2-Oxobutanoate + L-Glutamate (R10991, EC 2.6.1.42). Catalysed by branched-chain amino acid aminotransferase: CFRA_08270.
- (S)-3-Methyl-2-oxopentanoic acid => (S)-2-Methylbutanoyl-CoA. (S)-3-Methyl-2-oxopentanoic acid + CoA + NAD+ <=> (S)-2-Methylbutanoyl-CoA + CO2 + NADH + H+ (R03171, EC 1.2.1.25). Catalysed by dihydrolipoyl dehydrogenase: CFRA_01400.
- alpha-Isopropylmalate => (2R,3S)-3-Isopropylmalate. (2R,3S)-3-Isopropylmalate <=> alpha-Isopropylmalate (R10170, EC 4.2.1.33). Catalysed by 3-isopropylmalate/(R)-2-methylmalate dehydratase large subunit: CFRA_06505; 3-isopropylmalate/(R)-2-methylmalate dehydratase small subunit: CFRA_06500.
- (2R,3S)-3-Isopropylmalate => 4-Methyl-2-oxopentanoate. (2R,3S)-3-Isopropylmalate + NAD+ <=> 4-Methyl-2-oxopentanoate + CO2 + NADH + H+ (R10052, EC 1.1.1.85). Catalysed by 3-isopropylmalate dehydrogenase: CFRA_06590.
- 4-Methyl-2-oxopentanoate <=> L-Leucine. L-Leucine + 2-Oxoglutarate <=> 4-Methyl-2-oxopentanoate + L-Glutamate (R01090, EC 2.6.1.42). Catalysed by branched-chain amino acid aminotransferase: CFRA_08270.
- 4-Methyl-2-oxopentanoate => 3-Methylbutanoyl-CoA. 4-Methyl-2-oxopentanoate + CoA + NAD+ <=> 3-Methylbutanoyl-CoA + CO2 + NADH + H+ (R01651, EC 1.2.1.25). Catalysed by dihydrolipoyl dehydrogenase: CFRA_01400.
- L-Alanine <=> Pyruvate. L-Alanine + Glyoxylate <=> Pyruvate + Glycine (R00369, EC 2.6.1.44). Catalysed by alanine-glyoxylate transaminase / serine-glyoxylate transaminase / serine-pyruvate transaminase: CFRA_05615.
- 2-(2'-Methylthio)ethylmalic acid <=> 3-(2'-Methylthio)ethylmalic acid (R08620, EC 4.2.1.170). Catalysed by 3-isopropylmalate/(R)-2-methylmalate dehydratase large subunit: CFRA_06505.
- Links 2-Oxo-5-methylthiopentanoic acid and Homomethionine. 2-Oxo-5-methylthiopentanoic acid + L-Amino acid <=> Homomethionine + 2-Oxo acid (R08622, EC 2.6.1.-). Catalysed by branched-chain amino acid aminotransferase: CFRA_08270.
- 2-(3'-Methylthio)propylmalic acid <=> 3-(3'-Methylthio)propylmalic acid (R08624, EC 4.2.1.170). Catalysed by 3-isopropylmalate/(R)-2-methylmalate dehydratase large subunit: CFRA_06505.
- Links 2-Oxo-6-methylthiohexanoic acid and Dihomomethionine. 2-Oxo-6-methylthiohexanoic acid + L-Amino acid <=> Dihomomethionine + 2-Oxo acid (R08626, EC 2.6.1.-). Catalysed by branched-chain amino acid aminotransferase: CFRA_08270.
- 2-(4'-Methylthio)butylmalic acid <=> 3-(4'-Methylthio)butylmalic acid (R08628, EC 4.2.1.170). Catalysed by 3-isopropylmalate/(R)-2-methylmalate dehydratase large subunit: CFRA_06505.
- 2-(5'-Methylthio)pentylmalic acid <=> 3-(5'-Methylthio)pentylmalic acid (R08634, EC 4.2.1.170). Catalysed by 3-isopropylmalate/(R)-2-methylmalate dehydratase large subunit: CFRA_06505.
- 2-(6'-Methylthio)hexylmalic acid <=> 3-(6'-Methylthio)hexylmalic acid (R08641, EC 4.2.1.170). Catalysed by 3-isopropylmalate/(R)-2-methylmalate dehydratase large subunit: CFRA_06505.
- 2-(7'-Methylthio)heptylmalic acid <=> 3-(7'-Methylthio)heptylmalic acid (R08645, EC 4.2.1.170). Catalysed by 3-isopropylmalate/(R)-2-methylmalate dehydratase large subunit: CFRA_06505.

Modules complete in this genome
- Citrate cycle, first carbon oxidation, oxaloacetate => 2-oxoglutarate (M00010)
- Citrate cycle, second carbon oxidation, 2-oxoglutarate => oxaloacetate (M00011)
- Leucine biosynthesis, 2-oxoisovalerate => 2-oxoisocaproate (M00432)
- Pyruvate oxidation, pyruvate => acetyl-CoA (M00307)

Related pathways
- Citrate cycle (TCA cycle); Arginine biosynthesis; Alanine, aspartate and glutamate metabolism; Glycine, serine and threonine metabolism; Cysteine and methionine metabolism; Valine, leucine and isoleucine biosynthesis; Lysine biosynthesis; Lysine degradation; Pyruvate metabolism; Propanoate metabolism; Methane metabolism
